Cardiolipin Biosynthesis CL(18:1(9Z)/18:2(9Z,12Z)/18:3(6Z,9Z,12Z)/18:3(9Z,12Z,15Z)) (SMP0084877, PW085895)

Organism: Caenorhabditis elegans
Category: Metabolite Pathway / Metabolic

Description:
Cardiolipin (CL) is an important component of the inner mitochondrial membrane where it constitutes about 20% of the total lipid composition. It is essential for the optimal function of numerous enzymes that are involved in mitochondrial energy metabolism (Wikipedia). Cardiolipin biosynthesis occurs mainly in the mitochondria, but there also exists an alternative synthesis route for CDP-diacylglycerol that takes place in the endoplasmic reticulum. This second route may supplement this pathway. All membrane-localized enzymes are coloured dark green in the image. First, dihydroxyacetone phosphate (or glycerone phosphate) from glycolysis is used by the cytosolic enzyme glycerol-3-phosphate dehydrogenase [NAD(+)] to synthesize sn-glycerol 3-phosphate. Second, the mitochondrial outer membrane enzyme glycerol-3-phosphate acyltransferase esterifies an acyl-group to the sn-1 position of sn-glycerol 3-phosphate to form 1-acyl-sn-glycerol 3-phosphate (lysophosphatidic acid or LPA). Third, the enzyme 1-acyl-sn-glycerol-3-phosphate acyltransferase converts LPA into phosphatidic acid (PA or 1,2-diacyl-sn-glycerol 3-phosphate) by esterifying an acyl-group to the sn-2 position of the glycerol backbone. PA is then transferred to the inner mitochondrial membrane to continue cardiolipin synthesis. Fourth, magnesium-dependent phosphatidate cytidylyltransferase catalyzes the conversion of PA into CDP-diacylglycerol. Fifth, CDP-diacylglycerol--glycerol-3-phosphate 3-phosphatidyltransferase synthesizes phosphatidylglycerophosphate (PGP). Sixth, phosphatidylglycerophosphatase and protein-tyrosine phosphatase dephosphorylates PGP to form phosphatidylglycerol (PG). Last, cardiolipin synthase catalyzes the synthesis of cardiolipin by transferring a phosphatidyl group from a second CDP-diacylglycerol to PG.

Proteins:
Probable glycerol-3-phosphate dehydrogenase 2 (gpdh-2, P34517); Probable cardiolipin synthase (CMP-forming) (crls-1, O01916); Uncharacterized protein (F13D11.3, Q19388); CDP-diacylglycerol--glycerol-3-phosphate 3-phosphatidyltransferase (pgs-1, Q9BL79); Phosphatidate cytidylyltransferase (cdgs-1, P53439); Putative 1-acyl-sn-glycerol-3-phosphate acyltransferase acl-1 (acl-1, Q93841); Probable glycerol-3-phosphate acyltransferase, mitochondrial (acl-6, Q22949)

Metabolites:
CDP-DG(18:1(9Z)/18:2(9Z,12Z)); CDP-DG(18:3(6Z,9Z,12Z)/18:3(9Z,12Z,15Z)); CL(18:1(9Z)/18:2(9Z,12Z)/18:3(6Z,9Z,12Z)/18:3(9Z,12Z,15Z)); Coenzyme A; Cytidine monophosphate; Cytidine triphosphate; Dihydroxyacetone phosphate; Glycerol 3-phosphate; Hydrogen Ion; LPA(18:1(9Z)/0:0); Linoleoyl-CoA; NAD; NADH; Oleoyl-CoA; PA(18:1(9Z)/18:2(9Z,12Z)); PG(18:1(9Z)/18:2(9Z,12Z)); PGP(18:1(9Z)/18:2(9Z,12Z)); Phosphate; Pyrophosphate; Water

Reactions:
1. NADH + Dihydroxyacetone phosphate + Hydrogen Ion => NAD + Glycerol 3-phosphate; enzyme: Glycerol-3-phosphate dehydrogenase [NAD(+)], cytoplasmic (gpdh-2)
2. Oleoyl-CoA + Glycerol 3-phosphate => Coenzyme A + LPA(18:1(9Z)/0:0); enzyme: Probable glycerol-3-phosphate acyltransferase, mitochondrial (acl-6)
3. Linoleoyl-CoA + LPA(18:1(9Z)/0:0) => Coenzyme A + PA(18:1(9Z)/18:2(9Z,12Z)); enzyme: Putative 1-acyl-sn-glycerol-3-phosphate acyltransferase acl-1 (acl-1)
4. Transport: PA(18:1(9Z)/18:2(9Z,12Z)) [Mitochondrial Outer Membrane] => PA(18:1(9Z)/18:2(9Z,12Z)) [Mitochondrial Inner Membrane]
5. Cytidine triphosphate + PA(18:1(9Z)/18:2(9Z,12Z)) => CDP-DG(18:1(9Z)/18:2(9Z,12Z)) + Pyrophosphate; enzyme: Phosphatidate cytidylyltransferase (cdgs-1); EC 2.7.7.41
6. CDP-DG(18:1(9Z)/18:2(9Z,12Z)) + Glycerol 3-phosphate => Cytidine monophosphate + PGP(18:1(9Z)/18:2(9Z,12Z)); enzyme: CDP-diacylglycerol--glycerol-3-phosphate 3-phosphatidyltransferase (pgs-1); EC 2.7.8.5
7. Water + PGP(18:1(9Z)/18:2(9Z,12Z)) => PG(18:1(9Z)/18:2(9Z,12Z)) + Phosphate; enzyme: Uncharacterized protein (F13D11.3)
8. CDP-DG(18:3(6Z,9Z,12Z)/18:3(9Z,12Z,15Z)) + PG(18:1(9Z)/18:2(9Z,12Z)) => Cytidine monophosphate + CL(18:1(9Z)/18:2(9Z,12Z)/18:3(6Z,9Z,12Z)/18:3(9Z,12Z,15Z)); enzyme: Probable cardiolipin synthase (CMP-forming) (crls-1)

Linked pathways:
Glycolysis via Dihydroxyacetone phosphate

References:
PMID 22409430, PMID 28978773, PMID 26121959, PMID 7906398, PMID 9851916, PMID 24449268